A KEGG organism pathway
Organism: Lactobacillus gasseri ATCC 33323 (Prokaryotes > Bacteria > Bacilli > Lactobacillus)
Derived from the reference map by orthology, which does not show that the pathway is active here.

## Reaction sequence 1 (genes listed for only part of it)
1) IMP => Xanthosine 5'-phosphate. IMP + NAD+ + H2O <=> Xanthosine 5'-phosphate + NADH + H+ (R01130, EC 1.1.1.205). Catalysed by IMP dehydrogenase: LGAS_0041.
2) Xanthosine 5'-phosphate => GMP. ATP + Xanthosine 5'-phosphate + Ammonia <=> AMP + Diphosphate + GMP (R01230, EC 6.3.5.2). Catalysed by GMP synthase (glutamine-hydrolysing): LGAS_0231. Alternatively: ATP + Xanthosine 5'-phosphate + L-Glutamine + H2O <=> AMP + Diphosphate + GMP + L-Glutamate (R01231, EC 6.3.5.2). Catalysed by GMP synthase (glutamine-hydrolysing): LGAS_0231.
3) GMP <=> GDP. ATP + GMP <=> ADP + GDP (R00332, EC 2.7.4.8). Catalysed by guanylate kinase: LGAS_0758, LGAS_1700.
4) GDP <=> GTP. Reaction R00330. No gene is listed for this step.

## Reaction sequence 2 (genes listed for only part of it)
1) UDP <=> dUDP. dUDP + Thioredoxin disulfide + H2O <=> Thioredoxin + UDP (R02018, EC 1.17.4.1). Catalysed by ribonucleoside-diphosphate reductase beta chain: LGAS_1705.
2) dUDP <=> dUTP. Reaction R02331. No gene is listed for this step.
3) dUTP => dUMP. dUTP + H2O <=> dUMP + Diphosphate (R02100, EC 3.6.1.23). Catalysed by dUTP diphosphatase: LGAS_0335.
4) dUMP => dTMP. dUMP + 5,10-Methylenetetrahydrofolate <=> Dihydrofolate + dTMP (R02101, EC 2.1.1.45). Catalysed by thymidylate synthase: LGAS_0830.
5) dTMP => dTDP. ATP + dTMP <=> ADP + dTDP (R02094, EC 2.7.4.9). Catalysed by dTMP kinase: LGAS_0372.
6) dTDP <=> dTTP. Reaction R02093. No gene is listed for this step.

## Reaction sequence 3 (genes listed for only part of it)
1) IMP => N6-(1,2-Dicarboxyethyl)-AMP. GTP + IMP + L-Aspartate <=> GDP + Orthophosphate + N6-(1,2-Dicarboxyethyl)-AMP (R01135, EC 6.3.4.4). Catalysed by adenylosuccinate synthase: LGAS_0390.
2) N6-(1,2-Dicarboxyethyl)-AMP => AMP. N6-(1,2-Dicarboxyethyl)-AMP <=> Fumarate + AMP (R01083, EC 4.3.2.2). Catalysed by adenylosuccinate lyase: LGAS_0391.
3) AMP <=> ADP. ATP + AMP <=> 2 ADP (R00127, EC 2.7.4.3). Catalysed by adenylate kinase: LGAS_0311.
4) ADP <=> ATP. Reaction R00331. No gene is listed for this step.

## Reaction sequence 4 (genes listed for only part of it)
1) UMP <=> UDP. ATP + UMP <=> ADP + UDP (R00158, EC 2.7.4.22). Catalysed by uridylate kinase: LGAS_0803.
2) UDP <=> UTP. Reaction R00156. No gene is listed for this step.
3) UTP => CTP. ATP + UTP + Ammonia <=> ADP + Orthophosphate + CTP (R00571, EC 6.3.4.2). Catalysed by CTP synthase: LGAS_0226. Alternatively: ATP + UTP + L-Glutamine + H2O <=> ADP + Orthophosphate + CTP + L-Glutamate (R00573, EC 6.3.4.2). Catalysed by CTP synthase: LGAS_0226.
4) CTP <=> CDP. Reaction R00570. No gene is listed for this step.

## Further reactions
  ADP => dADP. dADP + Thioredoxin disulfide + H2O <=> Thioredoxin + ADP (R02017, EC 1.17.4.1). Catalysed by ribonucleoside-diphosphate reductase beta chain: LGAS_1705.
  GDP => dGDP. dGDP + Thioredoxin disulfide + H2O <=> GDP + Thioredoxin (R02019, EC 1.17.4.1). Catalysed by ribonucleoside-diphosphate reductase beta chain: LGAS_1705.
  CDP => dCDP. dCDP + Thioredoxin disulfide + H2O <=> Thioredoxin + CDP (R02024, EC 1.17.4.1). Catalysed by ribonucleoside-diphosphate reductase beta chain: LGAS_1705.
  Adenosine => Inosine. Adenosine + H2O <=> Inosine + Ammonia (R01560, EC 3.5.4.4). Catalysed by adenosine deaminase: LGAS_1406.
  Adenine <=> AMP. AMP + Diphosphate <=> Adenine + 5-Phospho-alpha-D-ribose 1-diphosphate (R00190, EC 2.4.2.7). Catalysed by adenine phosphoribosyltransferase: LGAS_0827.
  Hypoxanthine => IMP. IMP + Diphosphate <=> Hypoxanthine + 5-Phospho-alpha-D-ribose 1-diphosphate (R01132, EC 2.4.2.8). Catalysed by hypoxanthine phosphoribosyltransferase: LGAS_0472, LGAS_0566.
  GMP => IMP. IMP + Ammonia + NADP+ <=> GMP + NADPH + H+ (R01134, EC 1.7.1.7). Catalysed by GMP reductase: LGAS_0389.
  Deoxyguanosine => dGMP. ATP + Deoxyguanosine <=> ADP + dGMP (R01967, EC 2.7.1.113). Catalysed by deoxyguanosine kinase: LGAS_1863.
  Guanine => GMP. GMP + Diphosphate <=> Guanine + 5-Phospho-alpha-D-ribose 1-diphosphate (R01229, EC 2.4.2.22, 2.4.2.8). Catalysed by hypoxanthine phosphoribosyltransferase: LGAS_0472, LGAS_0566; xanthine phosphoribosyltransferase: LGAS_0229.
  dGMP <=> dGDP. ATP + dGMP <=> ADP + dGDP (R02090, EC 2.7.4.8). Catalysed by guanylate kinase: LGAS_0758, LGAS_1700.
  Uracil => UMP. UMP + Diphosphate <=> Uracil + 5-Phospho-alpha-D-ribose 1-diphosphate (R00966, EC 2.4.2.9). Catalysed by uracil phosphoribosyltransferase: LGAS_1245; pyrimidine operon attenuation protein / uracil phosphoribosyltransferase: LGAS_1086, LGAS_1091.
  Uridine => UMP. ATP + Uridine <=> ADP + UMP (R00964, EC 2.7.1.48). Catalysed by uridine kinase: LGAS_0537.
  Uridine => UMP. GTP + Uridine <=> GDP + UMP (R00968, EC 2.7.1.48). Catalysed by uridine kinase: LGAS_0537.
  Cytidine => CMP. ATP + Cytidine <=> ADP + CMP (R00513, EC 2.7.1.48). Catalysed by uridine kinase: LGAS_0537.
  CMP <=> CDP. ATP + CMP <=> ADP + CDP (R00512, EC 2.7.4.25). Catalysed by CMP/dCMP kinase: LGAS_0891.
  Cytidine => CMP. GTP + Cytidine <=> GDP + CMP (R00517, EC 2.7.1.48). Catalysed by uridine kinase: LGAS_0537.
  dCMP => dUMP. dCMP + H2O <=> dUMP + Ammonia (R01663, EC 3.5.4.12). Catalysed by dCMP deaminase: LGAS_0202.
  dUMP => dUDP. ATP + dUMP <=> ADP + dUDP (R02098, EC 2.7.4.9). Catalysed by dTMP kinase: LGAS_0372.
  Deoxyuridine => dUMP. ATP + Deoxyuridine <=> ADP + dUMP (R02099, EC 2.7.1.21). Catalysed by thymidine kinase: LGAS_1249.
  dCMP <=> dCDP. ATP + dCMP <=> ADP + dCDP (R01665, EC 2.7.4.25). Catalysed by CMP/dCMP kinase: LGAS_0891.
  Thymidine => dTMP. ATP + Thymidine <=> ADP + dTMP (R01567, EC 2.7.1.21). Catalysed by thymidine kinase: LGAS_1249.
  Xanthine => Xanthosine 5'-phosphate. Xanthosine 5'-phosphate + Diphosphate <=> Xanthine + 5-Phospho-alpha-D-ribose 1-diphosphate (R02142, EC 2.4.2.22, 2.4.2.8). Catalysed by hypoxanthine phosphoribosyltransferase: LGAS_0472, LGAS_0566; xanthine phosphoribosyltransferase: LGAS_0229.
  ATP => dATP. dATP + Thioredoxin disulfide + H2O <=> ATP + Thioredoxin (R02014, EC 1.17.4.2). Catalysed by ribonucleoside-triphosphate reductase (thioredoxin): LGAS_1503.
  ATP => dATP. ATP + Formate <=> dATP + CO2 + H2O (R11634, EC 1.1.98.6). Catalysed by ribonucleoside-triphosphate reductase (formate): LGAS_0138.
  GTP => dGTP. dGTP + Thioredoxin disulfide + H2O <=> GTP + Thioredoxin (R02020, EC 1.17.4.2). Catalysed by ribonucleoside-triphosphate reductase (thioredoxin): LGAS_1503.
  GTP => dGTP. GTP + Formate <=> dGTP + CO2 + H2O (R11633, EC 1.1.98.6). Catalysed by ribonucleoside-triphosphate reductase (formate): LGAS_0138.
  UTP => dUTP. dUTP + Thioredoxin disulfide + H2O <=> UTP + Thioredoxin (R02023, EC 1.17.4.2). Catalysed by ribonucleoside-triphosphate reductase (thioredoxin): LGAS_1503.
  UTP => dUTP. UTP + Formate <=> dUTP + CO2 + H2O (R11635, EC 1.1.98.6). Catalysed by ribonucleoside-triphosphate reductase (formate): LGAS_0138.
  CTP => dCTP. dCTP + Thioredoxin disulfide + H2O <=> CTP + Thioredoxin (R02022, EC 1.17.4.2). Catalysed by ribonucleoside-triphosphate reductase (thioredoxin): LGAS_1503.
  CTP => dCTP. CTP + Formate <=> dCTP + CO2 + H2O (R11636, EC 1.1.98.6). Catalysed by ribonucleoside-triphosphate reductase (formate): LGAS_0138.
  XTP => Xanthosine 5'-phosphate. XTP + H2O <=> Xanthosine 5'-phosphate + Diphosphate (R02720, EC 3.6.1.66). Catalysed by XTP/dITP diphosphohydrolase: LGAS_0430.
  dITP => 2'-Deoxyinosine 5'-phosphate. dITP + H2O <=> 2'-Deoxyinosine 5'-phosphate + Diphosphate (R03531, EC 3.6.1.66). Catalysed by XTP/dITP diphosphohydrolase: LGAS_0430.
  dAMP <=> dADP. ATP + dAMP <=> ADP + dADP (R01547, EC 2.7.4.3). Catalysed by adenylate kinase: LGAS_0311.
  Deoxyadenosine => dAMP. ATP + Deoxyadenosine <=> ADP + dAMP (R02089, EC 2.7.1.76). Catalysed by deoxyadenosine kinase: LGAS_1862.
  Deoxyadenosine => Deoxyinosine. Deoxyadenosine + H2O <=> Deoxyinosine + Ammonia (R02556, EC 3.5.4.4). Catalysed by adenosine deaminase: LGAS_1406.

Name of this pathway: Nucleotide metabolism - Lactobacillus gasseri ATCC 33323
KEGG pathway lga01232
Class: Pathway map
